Tryptophan metabolism in Pseudomonas putida SJTE 1
Subsystem of AGORA2 Pseudomonas putida SJTE 1, a genome-scale metabolic model of Pseudomonas putida SJTE 1, version 2.01. It holds 10 reactions and 19 genes.
Reactions are grouped by the subsystem they have in other AGORA2 strains.

reaction | equation | compartment | EC | gene rule | PMID
Acetyl Coenzyme A C-Acetyltransferase | 2 Acetyl-CoA <-> Acetoacetyl-CoA + Coenzyme A | cytoplasm | 2.3.1.9 | A210_RS18645 or A210_RS02825 or A210_RS18255 or A210_RS10445 or A210_RS19060 or A210_RS22790 or A210_RS14080 or A210_RS18645 or A210_RS18255 or A210_RS02825 or A210_RS10445 or A210_RS19060 | -
anthranilate synthase | chorismate + L-glutamine -> anthranilate + L-glutamate + proton + Pyruvate | cytoplasm | 4.1.3.27 | 1193499.3.2890_1.peg or 1193499.3.2892_2.peg | -
anthranilate phosphoribosyltransferase | anthranilate + 5-Phospho-alpha-D-ribose 1-diphosphate -> Diphosphate + N-(5-Phospho-D-ribosyl)anthranilate | cytoplasm | 2.4.2.18 | 1193499.3.2893_5.peg | -
phosphoribosylanthranilate isomerase | N-(5-Phospho-D-ribosyl)anthranilate <-> 1-(2-Carboxyphenylamino)-1-deoxy-D-ribulose 5-phosphate | cytoplasm | 5.3.1.24 | 1193499.3.1082_6.peg | -
indole-3-glycerol-phosphate synthase | 1-(2-Carboxyphenylamino)-1-deoxy-D-ribulose 5-phosphate + proton -> C-(3-Indolyl)-glycerol 3-phosphate + Carbon dioxide + Water | cytoplasm | 4.1.1.48 | 1193499.3.2894_9.peg | -
tryptophan synthase (indoleglycerol phosphate) | C-(3-Indolyl)-glycerol 3-phosphate + L-serine -> Glyceraldehyde 3-phosphate + Water + L-tryptophan | cytoplasm | 4.2.1.20 | 1193499.3.1256_10.peg or 1193499.3.1257_11.peg | -
(1S,2R)-1-C-(indol-3-yl)glycerol 3-phosphate | C-(3-Indolyl)-glycerol 3-phosphate <-> Glyceraldehyde 3-phosphate + Indole | cytoplasm | 4.2.1.20 | A210_RS00180 and A210_RS00185 | -
tryptophan synthase (indole) | Indole + L-serine -> Water + L-tryptophan | cytoplasm | 4.2.1.122, 4.2.1.20 | A210_RS00185 and A210_RS00180 | -
L-Tryptophan Decarboxy-Lyase | proton + L-tryptophan -> Carbon dioxide + Tryptamine | cytoplasm | 4.1.1.28 | A210_RS16055 | -
anthranilate synthase 2 | chorismate + Ammonium -> anthranilate + Water + proton + Pyruvate | cytoplasm | 4.1.3.27 | A210_RS01935 and A210_RS01945 | -

Genes: A210_RS18645, A210_RS02825, A210_RS18255, A210_RS10445, A210_RS19060, A210_RS22790, A210_RS14080, 1193499.3.2893_5.peg, 1193499.3.2890_1.peg, 1193499.3.2892_2.peg, A210_RS01935, A210_RS01945, 1193499.3.2894_9.peg, A210_RS16055, 1193499.3.1082_6.peg, 1193499.3.1256_10.peg, 1193499.3.1257_11.peg, A210_RS00185, A210_RS00180